1841133.4 (emmamglass/bacterialvaginosis_interactions): Citrate cycle (TCA cycle)
Organism: Gardnerella sp. 26-12
3 reactions and 4 genes.
The model file names no subsystems; reactions are grouped by the subsystem or pathway that their identifiers have in BiGG, VMH, KEGG or MetaCyc, so a group may be only a fragment of its pathway.
The model names genes by KEGG entries, such as gva:HMPREF0424_0636. These are probably homologs, not this organism's own genes.

reaction | equation | compartment | EC | gene rule | PMID
Complex_II | Succinate + Q ⇌ Fumarate + QH2 | cytosol | 1.3.5.1 | gva:HMPREF0424_0636 or gva:HMPREF0424_0867 | -
Fumarate Hydratase | L-Malate ⇌ H2O + Fumarate | cytosol | 4.2.1.2 | ccv:CCV52592_0433 | -
Malate Dehydrogenase (Nad) | NAD + L-Malate ⇌ NADH + Oxaloacetate + H+ | cytosol | 1.1.1.299, 1.1.1.37 | gva:HMPREF0424_0584 | -